Exchange and demand reactions in uncultured Faecalibacterium sp.
Subsystem of 259315.0 (lanl/friendlyNets), a genome-scale metabolic model of uncultured Faecalibacterium sp.. It holds 95 reactions.

Boundary reactions, extracellular space, both ways: H+; Fumarate; Galactose; Succinate; L-methionine R-oxide; Pb; L-alanylglycine; ala-L-Thr-L; ala-L-glu-L; Salicin; L-Proline; Na+; Cd2+; Cbl; GLUM; D-Fructose; Glycerol-3-phosphate; Cu2+; L-Leucine; D-Mannitol; chromate; Cys-Gly; NH3; Maltose; K+; Gly-Met; Phosphate; L-Methionine; ala-L-asp-L; Sucrose; Melibiose; Dulcose; Gly-Phe; Spermidine; Xylose; D-Methionine; N-Acetyl-D-glucosamine; L-Alanine; Gly-Cys; Ursin; Putrescine; XAN; Gly-Gln; Riboflavin; Sorbitol; D-Alanine; D-Mannose; Fe2+; Gly-Tyr; Co2+; L-Methionine S-oxide; Hg2+; Ala-Leu; gly-asp-L; D-Glucose; TRHL; gly-pro-L; Gly-Leu; L-Isoleucine; BIOT; Vitamin B12; gly-glu-L; Ala-Gln; Uracil; met-L-ala-L; L-Valine; gly-asn-L; Ala-His; Calomide; H2O; Mg; fe3; CO2.

Boundary reactions, cytosol, leaves the system: Biomass; glycogen(n-1); S-Adenosyl-4-methylthio-2-oxobutanoate.

Boundary reactions, extracellular space, enters the system: L-Lysine; NADP; Thiamin; Mn2+; Folate; dATP; L-Tryptophan; Adenosine; GSH; TTP; Zn2+; Ca2+; CoA; GTP; 8-Amino-7-oxononanoate; Heme; Cl-; 1,2-Diacyl-sn-glycerol dioctadecanoyl.

Boundary reactions, extracellular space, leaves the system: 7-8-Diaminononanoate.